One subsystem of Generic genome-scale metabolic model of Homo sapiens (QuantitativeBiology/ai-hackathon-humangem), a genome-scale metabolic model of Homo sapiens: 170 reactions and 180 genes (part 2 of 2).

reaction | equation | compartment | EC | gene rule | PMID
long-chain-fatty-acid-CoA ligase (6,7-dihydro-5-oxo-LTB4) | 6,7-dihydro-5-oxo-LTB4 + ATP + CoA → 5-oxo-12(R)-hydroxy-eicosa-(8E,10E,14Z)-trienoyl-CoA + AMP + PPi | mitochondria | 6.2.1.3 | ACSL4 or ACSBG1 or ACSL3 or ACSBG2 or SLC27A2 or ACSL1 or ACSL6 or ACSL5 | 9784915
acyl-CoA oxidase (5-oxo-12(R)-hydroxy-eicosa-(8E,10E,14Z)-trienoyl-CoA) | 5-oxo-12(R)-hydroxy-eicosa-(8E,10E,14Z)-trienoyl-CoA + O2 → 5-oxo-12(R)-hydroxy-eicosa-(2E,8E,10E,14Z)-tetraenoyl-CoA + H2O2 | mitochondria | 1.3.3.6 | ACOX3 or ACOX1 | 7649996
hydroxyacyl-CoA dehydrogenase trifunctional multienzyme complex | 5-oxo-12(R)-hydroxy-eicosa-(2E,8E,10E,14Z)-tetraenoyl-CoA + H2O → 3(S),12(R)-dihydroxy-5-oxo-eicosa-(8E,10E,14Z)-trienoyl-CoA | mitochondria | 4.2.1.17 | HADHA | 7649996
3-hydroxyacyl-CoA dehydrogenase | 3(S),12(R)-dihydroxy-5-oxo-eicosa-(8E,10E,14Z)-trienoyl-CoA + NAD+ → 3,5-dioxo-12(R)-hydroxy-eicosa-(8E,10E,14Z)-trienoyl-CoA + H+ + NADH | mitochondria | 1.1.1.35, 1.1.1.211 | HSD17B10 and HADHA and HADH | 7649996
acetyl-CoA C-acyltransferase | 3,5-dioxo-12(R)-hydroxy-eicosa-(8E,10E,14Z)-trienoyl-CoA + CoA → 3-oxo-10(R)-hydroxy-octadeca-(6E,8E,12Z)-trienoyl-CoA + acetyl-CoA | mitochondria | 2.3.1.16, 1.1.1.211 | HADHA and HADHB and ACAA2 | 7649996
palmitoyl-CoA hydrolase (3-oxo-10(R)-hydroxy-octadeca-(6E,8E,12Z)-trienoyl-CoA) | 3-oxo-10(R)-hydroxy-octadeca-(6E,8E,12Z)-trienoyl-CoA + H2O → 3-oxo-10(R)-hydroxy-octadeca-(6E,8E,12Z)-trienoate + CoA + H+ | mitochondria | 3.1.2.2 | ACOT7 or ACOT2 or BAAT or ACOT4 or ACOT1 or ACOT6 | 11673457
cytochrome P450 (5-oxo-6-trans-LTB4) | 5-oxo-6-trans-LTB4 + H+ + NADPH ⇌ 6,7-dihydro-5-oxo-LTB4 + NADP+ | endoplasmic reticulum | - | CYP3A43 or CYP2D6 or CYP3A5 or CYP2E1 or CYP2J2 or CYP1B1 or CYP2C9 or CYP2C8 or CYP1A1 or CYP1A2 or CYP4B1 or CYP2U1 or CYP3A4 or CYP2S1 or CYP4F11 or CYP4Z1 or CYP4F12 or CYP4F8 or CYP2F1 or CYP2A13 or CYP2A7 or CYP2A6 | -
unspecific monooxygenase (6,7-dihydro-5-oxo-LTB4) | 6,7-dihydro-5-oxo-LTB4 + H+ + NADPH ⇌ 6,7-dihydro-LTB4 + NADP+ | endoplasmic reticulum | 1.14.14.1 | CYP3A43 or CYP2D6 or CYP3A5 or CYP2C18 or CYP2E1 or CYP2J2 or CYP1B1 or CYP2C9 or CYP2C8 or CYP1A1 or CYP1A2 or CYP4B1 or CYP2U1 or CYP3A4 or CYP2C19 or CYP2S1 or CYP4F11 or CYP4Z1 or CYP2B6 or CYP2F1 or CYP2A13 or CYP2A7 or CYP2A6 | 9694844
long-chain-fatty-acid-CoA ligase (6,7-dihydro-5-oxo-LTB4) | 6,7-dihydro-5-oxo-LTB4 + ATP + CoA → 5-oxo-12(R)-hydroxy-eicosa-(8E,10E,14Z)-trienoyl-CoA + AMP + PPi | endoplasmic reticulum | 6.2.1.3 | ACSL4 or ACSBG1 or ACSL3 or ACSBG2 or SLC27A2 or ACSL1 or ACSL6 or ACSL5 | 9784915
cytochrome P450 (5-oxo-6-trans-LTB4) | 5-oxo-6-trans-LTB4 + H+ + NADPH ⇌ 6,7-dihydro-5-oxo-LTB4 + NADP+ | peroxisome | - | CYP3A43 or CYP2D6 or CYP3A5 or CYP2C18 or CYP2E1 or CYP2J2 or CYP1B1 or CYP2C9 or CYP2C8 or CYP1A1 or CYP1A2 or CYP4B1 or CYP2U1 or CYP3A4 or CYP3A7 or CYP2S1 or CYP4F11 or CYP4Z1 or CYP4F12 or CYP4F8 or CYP2B6 or CYP2F1 or CYP2A13 or CYP2A7 or CYP2A6 | -
unspecific monooxygenase (6,7-dihydro-5-oxo-LTB4) | 6,7-dihydro-5-oxo-LTB4 + H+ + NADPH ⇌ 6,7-dihydro-LTB4 + NADP+ | peroxisome | 1.14.14.1 | CYP3A43 or CYP2D6 or CYP3A5 or CYP2C18 or CYP2E1 or CYP2J2 or CYP1B1 or CYP2C8 or CYP1A1 or CYP1A2 or CYP4B1 or CYP2U1 or CYP3A4 or CYP2C19 or CYP2S1 or CYP4F11 or CYP4Z1 or CYP4F12 or CYP2B6 or CYP2F1 or CYP2A13 or CYP2A7 or CYP2A6 | 9694844
long-chain-fatty-acid-CoA ligase (6,7-dihydro-5-oxo-LTB4) | 6,7-dihydro-5-oxo-LTB4 + ATP + CoA → 5-oxo-12(R)-hydroxy-eicosa-(8E,10E,14Z)-trienoyl-CoA + AMP + PPi | peroxisome | 6.2.1.3 | ACSL4 or ACSBG1 or ACSL3 or ACSBG2 or SLC27A2 or ACSL1 or ACSL6 or ACSL5 | 9784915
acyl-CoA oxidase (5-oxo-12(R)-hydroxy-eicosa-(8E,10E,14Z)-trienoyl-CoA) | 5-oxo-12(R)-hydroxy-eicosa-(8E,10E,14Z)-trienoyl-CoA + FAD → 5-oxo-12(R)-hydroxy-eicosa-(2E,8E,10E,14Z)-tetraenoyl-CoA + FADH2 | peroxisome | 1.3.3.6 | ACOX3 or ACOX1 | 7649996
enoyl-CoA hydratase (5-oxo-12(R)-hydroxy-eicosa-(2E,8E,10E,14Z)-tetraenoyl-CoA) | 5-oxo-12(R)-hydroxy-eicosa-(2E,8E,10E,14Z)-tetraenoyl-CoA + H2O → 3(S),12(R)-dihydroxy-5-oxo-eicosa-(8E,10E,14Z)-trienoyl-CoA | peroxisome | 4.2.1.17 | HADHA and EHHADH and ECI1 and ECI2 | 7649996
3-hydroxyacyl-CoA dehydrogenase | 3(S),12(R)-dihydroxy-5-oxo-eicosa-(8E,10E,14Z)-trienoyl-CoA + NAD+ → 3,5-dioxo-12(R)-hydroxy-eicosa-(8E,10E,14Z)-trienoyl-CoA + H+ + NADH | peroxisome | 1.1.1.35, 1.1.1.211 | ACAA1 and EHHADH and HSD17B4 | 7649996
acetyl-CoA C-acyltransferase | 3,5-dioxo-12(R)-hydroxy-eicosa-(8E,10E,14Z)-trienoyl-CoA + CoA → 3-oxo-10(R)-hydroxy-octadeca-(6E,8E,12Z)-trienoyl-CoA + acetyl-CoA | peroxisome | 2.3.1.16 | ACAA1 and MYO5B | 7649996
palmitoyl-CoA hydrolase (3-oxo-10(R)-hydroxy-octadeca-(6E,8E,12Z)-trienoyl-CoA) | 3-oxo-10(R)-hydroxy-octadeca-(6E,8E,12Z)-trienoyl-CoA + H2O → 3-oxo-10(R)-hydroxy-octadeca-(6E,8E,12Z)-trienoate + CoA + H+ | peroxisome | 3.1.2.2 | ACOT7 or ACOT2 or BAAT or ACOT4 or ACOT1 or ACOT6 | 11673457
5-oxo-(6E)-12-epi-LTB4 to 5-oxo-12-HETE conversion | 5-oxo-(6E)-12-epi-LTB4 ⇌ 5-oxo-12-HETE | cytosol | - | - | 1326548, 7929234
carbonyl reductase (NADPH) (5-oxo-(6E)-12-epi-LTB4) | 5-oxo-(6E)-12-epi-LTB4 + H+ + NADPH ⇌ 6-trans-12-epi-LTB4 + NADP+ | cytosol | 1.1.1.184 | DHRS4 or CBR1 or CBR3 | 9694844
carbonyl reductase (NADPH) (5-oxo-(6E)-12-epi-LTB4) | 5-oxo-(6E)-12-epi-LTB4 + H+ + NADPH ⇌ 6-trans-12-epi-LTB4 + NADP+ | mitochondria | 1.1.1.184 | DHRS4 or CBR1 or CBR3 | 9694844
carbonyl reductase (NADPH) (5-oxo-(6E)-12-epi-LTB4) | 5-oxo-(6E)-12-epi-LTB4 + H+ + NADPH ⇌ 6-trans-12-epi-LTB4 + NADP+ | peroxisome | 1.1.1.184 | DHRS4 or CBR1 or CBR3 | 9694844
unspecific monooxygenase (5-oxo-(6E)-12-epi-LTB4) | 5-oxo-(6E)-12-epi-LTB4 + H+ + NADPH ⇌ 6,7-dihydro-5-oxo-12-epi-LTB4 + NADP+ | cytosol | 1.14.14.1 | CYP3A43 or CYP2D6 or CYP3A5 or CYP2E1 or CYP2J2 or CYP1B1 or CYP2C9 or CYP2C8 or CYP1A1 or CYP1A2 or CYP4B1 or CYP2U1 or CYP3A4 or CYP3A7 or CYP2C19 or CYP2S1 or CYP4F11 or CYP4Z1 or CYP4F12 or CYP4F8 or CYP2B6 or CYP2F1 or CYP2A13 or CYP2A7 or CYP2A6 | 9694844
6,7-dihydro-12-epi-LTB4 oxidation | 6,7-dihydro-12-epi-LTB4 + NADP+ ⇌ 6,7-dihydro-5-oxo-12-epi-LTB4 + H+ + NADPH | cytosol | - | - | -
long-chain-fatty-acid-CoA ligase (6,7-dihydro-5-oxo-12-epi-LTB4) | 6,7-dihydro-5-oxo-12-epi-LTB4 + ATP + CoA → 5-oxo-12(S)-hydroxy-eicosa-(8E,10E,14Z)-trienoyl-CoA + AMP + PPi | cytosol | 6.2.1.3 | ACSL4 or ACSBG1 or ACSL3 or ACSBG2 or SLC27A2 or ACSL1 or ACSL6 or ACSL5 | 9784915
unspecific monooxygenase (5-oxo-(6E)-12-epi-LTB4) | 5-oxo-(6E)-12-epi-LTB4 + H+ + NADPH ⇌ 6,7-dihydro-5-oxo-12-epi-LTB4 + NADP+ | mitochondria | 1.14.14.1 | CYP3A43 or CYP2D6 or CYP3A5 or CYP2E1 or CYP2J2 or CYP1B1 or CYP2C9 or CYP2C8 or CYP1A1 or CYP1A2 or CYP4B1 or CYP2U1 or CYP3A4 or CYP3A7 or CYP2C19 or CYP2S1 or CYP4F11 or CYP4Z1 or CYP4F12 or CYP4F8 or CYP2B6 or CYP2F1 or CYP2A13 or CYP2A7 or CYP2A6 | 9694844
6,7-dihydro-12-epi-LTB4 oxidation | 6,7-dihydro-12-epi-LTB4 + NADP+ ⇌ 6,7-dihydro-5-oxo-12-epi-LTB4 + H+ + NADPH | mitochondria | - | - | -
long-chain-fatty-acid-CoA ligase (6,7-dihydro-5-oxo-12-epi-LTB4) | 6,7-dihydro-5-oxo-12-epi-LTB4 + ATP + CoA → 5-oxo-12(S)-hydroxy-eicosa-(8E,10E,14Z)-trienoyl-CoA + AMP + PPi | mitochondria | 6.2.1.3 | ACSL4 or ACSBG1 or ACSL3 or ACSBG2 or SLC27A2 or ACSL1 or ACSL6 or ACSL5 | 9784915
acyl-CoA oxidase (5-oxo-12(S)-hydroxy-eicosa-(8E,10E,14Z)-trienoyl-CoA) | 5-oxo-12(S)-hydroxy-eicosa-(8E,10E,14Z)-trienoyl-CoA + O2 → 5-oxo-12(S)-hydroxy-eicosa-(2E,8E,10E,14Z)-tetraenoyl-CoA + H2O2 | mitochondria | 1.3.3.6 | ACOX3 or ACOX1 | 7649996
hydroxyacyl-CoA dehydrogenase trifunctional multienzyme complex | 5-oxo-12(S)-hydroxy-eicosa-(2E,8E,10E,14Z)-tetraenoyl-CoA + H2O → 3(S),12(S)-dihydroxy-5-oxo-eicosa-(8E,10E,14Z)-trienoyl-CoA | mitochondria | 4.2.1.17 | HADHA | 7649996
3-hydroxyacyl-CoA dehydrogenase | 3(S),12(S)-dihydroxy-5-oxo-eicosa-(8E,10E,14Z)-trienoyl-CoA + NAD+ → 3,5-dioxo-12(S)-hydroxy-eicosa-(8E,10E,14Z)-trienoyl-CoA + H+ + NADH | mitochondria | 1.1.1.35, 1.1.1.211 | HSD17B10 and HADHA and HADH | 7649996
acetyl-CoA C-acyltransferase | 3,5-dioxo-12(S)-hydroxy-eicosa-(8E,10E,14Z)-trienoyl-CoA + CoA → 3-oxo-10(S)-hydroxy-octadeca-(6E,8E,12Z)-trienoyl-CoA + acetyl-CoA | mitochondria | 2.3.1.16, 1.1.1.211 | HADHA and HADHB and ACAA2 | 7649996
palmitoyl-CoA hydrolase (3-oxo-10(S)-hydroxy-octadeca-(6E,8E,12Z)-trienoyl-CoA) | 3-oxo-10(S)-hydroxy-octadeca-(6E,8E,12Z)-trienoyl-CoA + H2O → 3-oxo-10(S)-hydroxy-octadeca-(6E,8E,12Z)-trienoate + CoA + H+ | mitochondria | 3.1.2.2 | ACOT7 or ACOT2 or BAAT or ACOT4 or ACOT1 or ACOT6 | 11673457
unspecific monooxygenase (5-oxo-(6E)-12-epi-LTB4) | 5-oxo-(6E)-12-epi-LTB4 + H+ + NADPH ⇌ 6,7-dihydro-5-oxo-12-epi-LTB4 + NADP+ | endoplasmic reticulum | 1.14.14.1 | CYP3A43 or CYP2D6 or CYP3A5 or CYP2E1 or CYP2J2 or CYP1B1 or CYP2C9 or CYP2C8 or CYP1A1 or CYP1A2 or CYP4B1 or CYP2U1 or CYP3A4 or CYP3A7 or CYP2C19 or CYP2S1 or CYP4F11 or CYP4Z1 or CYP4F12 or CYP4F8 or CYP2B6 or CYP2F1 or CYP2A13 or CYP2A7 or CYP2A6 | 9694844
long-chain-fatty-acid-CoA ligase (6,7-dihydro-5-oxo-12-epi-LTB4) | 6,7-dihydro-5-oxo-12-epi-LTB4 + ATP + CoA → 5-oxo-12(S)-hydroxy-eicosa-(8E,10E,14Z)-trienoyl-CoA + AMP + PPi | endoplasmic reticulum | 6.2.1.3 | ACSL4 or ACSBG1 or ACSL3 or ACSBG2 or SLC27A2 or ACSL1 or ACSL6 or ACSL5 | 9784915
unspecific monooxygenase (5-oxo-(6E)-12-epi-LTB4) | 5-oxo-(6E)-12-epi-LTB4 + H+ + NADPH ⇌ 6,7-dihydro-5-oxo-12-epi-LTB4 + NADP+ | peroxisome | 1.14.14.1 | CYP3A43 or CYP2D6 or CYP3A5 or CYP2C18 or CYP2E1 or CYP2J2 or CYP1B1 or CYP2C8 or CYP1A1 or CYP1A2 or CYP4B1 or CYP2U1 or CYP3A4 or CYP3A7 or CYP2C19 or CYP2S1 or CYP4F11 or CYP4Z1 or CYP4F12 or CYP2B6 or CYP2F1 or CYP2A13 or CYP2A7 or CYP2A6 | 9694844
6,7-dihydro-12-epi-LTB4 oxidation | 6,7-dihydro-12-epi-LTB4 + NADP+ ⇌ 6,7-dihydro-5-oxo-12-epi-LTB4 + H+ + NADPH | peroxisome | - | - | -
long-chain-fatty-acid-CoA ligase (6,7-dihydro-5-oxo-12-epi-LTB4) | 6,7-dihydro-5-oxo-12-epi-LTB4 + ATP + CoA → 5-oxo-12(S)-hydroxy-eicosa-(8E,10E,14Z)-trienoyl-CoA + AMP + PPi | peroxisome | 6.2.1.3 | ACSL4 or ACSBG1 or ACSL3 or ACSBG2 or SLC27A2 or ACSL1 or ACSL6 or ACSL5 | 9784915
acyl-CoA oxidase 3, pristanoyl | 5-oxo-12(S)-hydroxy-eicosa-(8E,10E,14Z)-trienoyl-CoA + FAD → 5-oxo-12(S)-hydroxy-eicosa-(2E,8E,10E,14Z)-tetraenoyl-CoA + FADH2 | peroxisome | 1.3.3.6 | ACOX3 | 7649996
enoyl-CoA hydratase (5-oxo-12(S)-hydroxy-eicosa-(2E,8E,10E,14Z)-tetraenoyl-CoA) | 5-oxo-12(S)-hydroxy-eicosa-(2E,8E,10E,14Z)-tetraenoyl-CoA + H2O → 3(S),12(S)-dihydroxy-5-oxo-eicosa-(8E,10E,14Z)-trienoyl-CoA | peroxisome | 4.2.1.17 | HADHA and EHHADH and ECI1 and ECI2 | 7649996
3-hydroxyacyl-CoA dehydrogenase | 3(S),12(S)-dihydroxy-5-oxo-eicosa-(8E,10E,14Z)-trienoyl-CoA + NAD+ → 3,5-dioxo-12(S)-hydroxy-eicosa-(8E,10E,14Z)-trienoyl-CoA + H+ + NADH | peroxisome | 1.1.1.35, 1.1.1.211 | ACAA1 and EHHADH and HSD17B4 | 7649996
acetyl-CoA C-acyltransferase | 3,5-dioxo-12(S)-hydroxy-eicosa-(8E,10E,14Z)-trienoyl-CoA + CoA → 3-oxo-10(S)-hydroxy-octadeca-(6E,8E,12Z)-trienoyl-CoA + acetyl-CoA | peroxisome | 2.3.1.16 | ACAA1 and MYO5B | 7649996
palmitoyl-CoA hydrolase (3-oxo-10(S)-hydroxy-octadeca-(6E,8E,12Z)-trienoyl-CoA) | 3-oxo-10(S)-hydroxy-octadeca-(6E,8E,12Z)-trienoyl-CoA + H2O → 3-oxo-10(S)-hydroxy-octadeca-(6E,8E,12Z)-trienoate + CoA + H+ | peroxisome | 3.1.2.2 | ACOT7 or ACOT2 or BAAT or ACOT4 or ACOT1 or ACOT6 | 11673457
leukotriene-B4 20-monooxygenase (10,11-dihydro-LTB4) | 10,11-dihydro-LTB4 + H+ + NADPH + O2 → 20-OH-10,11-dihydro-LTB4 + H2O + NADP+ | endoplasmic reticulum | 1.14.14.94 | CYP4F11 or CYP4F22 or CYP4F2 or CYP4F8 or CYP4F3 | 9862787, 8244977
leukotriene-B4 20-monooxygenase (20-OH-10,11-dihydro-LTB4) | 20-OH-10,11-dihydro-LTB4 + H+ + NADPH + O2 → 10,11-dihydro-20-dihydroxy-LTB4 + H2O + NADP+ | endoplasmic reticulum | 1.14.14.94 | CYP4F11 or CYP4F22 or CYP4F2 or CYP4F8 or CYP4F3 | 9862787, 8244977
leukotriene-B4 20-monooxygenase (10,11-dihydro-20-dihydroxy-LTB4) | 10,11-dihydro-20-dihydroxy-LTB4 + H+ + NADPH + O2 → 10,11-dihydro-20-trihydroxy-LTB4 + H2O + NADP+ | endoplasmic reticulum | 1.14.14.94 | CYP4F11 or CYP4F22 or CYP4F2 or CYP4F8 or CYP4F3 | 9862787, 8244977
carbonyl reductase (NADPH) (20-COOH-10,11-dihydro-LTB4) | 20-COOH-10,11-dihydro-LTB4 + NADP+ → 20-COOH-LTB4 + H+ + NADPH | mitochondria | 1.1.1.184 | DHRS4 or CBR1 or CBR3 | 9862787, 8847485
20-COOH-LTB4 oxidation | 20-COOH-LTB4 + CoA + FAD + H2O + NAD+ → 18-COOH-LTB4 + acetyl-CoA + FADH2 + H+ + NADH | mitochondria | - | - | -
long-chain-fatty-acid-CoA ligase (20-COOH-LTB4) | 20-COOH-LTB4 + ATP + CoA → 20-CoA-20-oxo-LTB4 + AMP + PPi | mitochondria | 6.2.1.3 | ACSL4 or ACSBG1 or ACSL3 or ACSBG2 or SLC27A2 or ACSL1 or ACSL6 or ACSL5 | 9784915
acyl-CoA oxidase (20-CoA-20-oxo-LTB4) | 20-CoA-20-oxo-LTB4 + O2 → (18E)-20-oxo-20-CoA-LTB4 + H2O2 | mitochondria | 1.3.3.6 | ACADVL or ACADL or ACAD9 | 12054595
hydroxyacyl-CoA dehydrogenase trifunctional multienzyme complex | (18E)-20-oxo-20-CoA-LTB4 + H2O → 20-CoA-20-oxo-18r-hydroxy-LTB4 | mitochondria | 4.2.1.17 | HADHA | 12054595
3-hydroxyacyl-CoA dehydrogenase (20-CoA-20-oxo-18r-hydroxy-LTB4) | 20-CoA-20-oxo-18r-hydroxy-LTB4 + NAD+ → 18,20-dioxo-20-CoA-LTB4 + H+ + NADH | mitochondria | 1.1.1.35, 1.1.1.211 | HSD17B10 and HADHA and HADH | 12054595
acetyl-CoA C-acyltransferase (18,20-dioxo-20-CoA-LTB4) | 18,20-dioxo-20-CoA-LTB4 + CoA → 18-CoA-18-oxo-dinor-LTB4 + acetyl-CoA | mitochondria | 2.3.1.16, 1.1.1.211 | HADHA and HADHB and ACAA2 | 12054595
palmitoyl-CoA hydrolase (18-CoA-18-oxo-dinor-LTB4) | 18-CoA-18-oxo-dinor-LTB4 + H2O → CoA + H+ + omega-carboxy-trinor-LTB4 | mitochondria | 3.1.2.2 | ACOT7 or ACOT2 or BAAT or ACOT4 or ACOT1 or ACOT6 | 11673457
carbonyl reductase (NADPH) (20-COOH-10,11-dihydro-LTB4) | 20-COOH-10,11-dihydro-LTB4 + NADP+ → 20-COOH-LTB4 + H+ + NADPH | peroxisome | 1.1.1.184 | DHRS4 or CBR1 or CBR3 | 9862787, 8847485
long-chain-fatty-acid-CoA ligase (20-COOH-LTB4) | 20-COOH-LTB4 + ATP + CoA → 20-CoA-20-oxo-LTB4 + AMP + PPi | peroxisome | 6.2.1.3 | ACSL4 or ACSBG1 or ACSL3 or ACSBG2 or SLC27A2 or ACSL1 or ACSL6 or ACSL5 | 9784915
acyl-CoA oxidase (20-CoA-20-oxo-LTB4) | 20-CoA-20-oxo-LTB4 + FAD → (18E)-20-oxo-20-CoA-LTB4 + FADH2 | peroxisome | 1.3.3.6 | ACOX3 or ACOX1 | 12054595
enoyl-CoA hydratase ((18E)-20-oxo-20-CoA-LTB4) | (18E)-20-oxo-20-CoA-LTB4 + H2O → 20-CoA-20-oxo-18r-hydroxy-LTB4 | peroxisome | 4.2.1.17 | HADHA and EHHADH and ECI1 and ECI2 | 12054595
3-hydroxyacyl-CoA dehydrogenase (20-CoA-20-oxo-18r-hydroxy-LTB4) | 20-CoA-20-oxo-18r-hydroxy-LTB4 + NAD+ → 18,20-dioxo-20-CoA-LTB4 + H+ + NADH | peroxisome | 1.1.1.35, 1.1.1.211 | ACAA1 and EHHADH and HSD17B4 | 12054595
acetyl-CoA C-acyltransferase (18,20-dioxo-20-CoA-LTB4) | 18,20-dioxo-20-CoA-LTB4 + CoA → 18-CoA-18-oxo-dinor-LTB4 + acetyl-CoA | peroxisome | 2.3.1.16 | ACAA1 and MYO5B | 12054595
palmitoyl-CoA hydrolase (18-CoA-18-oxo-dinor-LTB4) | 18-CoA-18-oxo-dinor-LTB4 + H2O → CoA + H+ + omega-carboxy-trinor-LTB4 | peroxisome | 3.1.2.2 | ACOT7 or ACOT2 or BAAT or ACOT4 or ACOT1 or ACOT6 | 11673457
long-chain-fatty-acid-CoA ligase (20-COOH-LTB4) | 20-COOH-LTB4 + ATP + CoA → 20-CoA-20-oxo-LTB4 + AMP + PPi | endoplasmic reticulum | 6.2.1.3 | ACSL4 or ACSBG1 or ACSL3 or ACSBG2 or SLC27A2 or ACSL1 or ACSL6 or ACSL5 | 9784915
long-chain-fatty-acid-CoA ligase (10,11-dihydro-LTB4) | 10,11-dihydro-LTB4 + ATP + CoA → 10,11-dihydro-LTB4-CoA + AMP + PPi | endoplasmic reticulum | 6.2.1.3 | ACSL4 or ACSBG1 or ACSL3 or ACSBG2 or SLC27A2 or ACSL1 or ACSL6 or ACSL5 | 9784915
leukotriene-E4 20-monooxygenase (leukotriene E4) | H+ + leukotriene E4 + NADPH + O2 → 20-hydroxy-LTE4 + H2O + NADP+ | peroxisome | 1.14.13.34 | - | 12054595
alcohol dehydrogenase (20-hydroxy-LTE4) | 20-hydroxy-LTE4 + NAD+ → 20-oxo-LTE4 + H+ + NADH | peroxisome | 1.1.1.1 | ADHFE1 or ADH6 or ADH1A or ADH7 or ADH5 or ADH4 or ADH1C | 12054595
aldehyde dehydrogenase (NAD(+)) (20-oxo-LTE4) | 20-oxo-LTE4 + H2O + NAD+ → 20-COOH-LTE4 + 2 H+ + NADH | peroxisome | 1.2.1.3 | ALDH3A2 or ALDH2 or ALDH1B1 or ALDH9A1 or ALDH7A1 | 12054595
long-chain-fatty-acid-CoA ligase (20-COOH-LTE4) | 20-COOH-LTE4 + ATP + CoA → 20-COOH-LTE4-CoA + AMP + PPi | peroxisome | 6.2.1.3 | ACSL4 or ACSBG1 or ACSL3 or ACSBG2 or SLC27A2 or ACSL1 or ACSL6 or ACSL5 | 9784915
acyl-CoA oxidase (20-COOH-LTE4-CoA) | 20-COOH-LTE4-CoA + FAD → (18E)-20-oxo-20-CoA-LTE4 + FADH2 | peroxisome | 1.3.3.6 | ACOX3 or ACOX1 | 12054595
enoyl-CoA hydratase ((18E)-20-oxo-20-CoA-LTE4) | (18E)-20-oxo-20-CoA-LTE4 + H2O → 18(R)-hydroxy-20-oxo-20-CoA-LTE4 | peroxisome | 4.2.1.17 | HADHA and EHHADH and ECI1 and ECI2 | 12054595
3-hydroxyacyl-CoA dehydrogenase (18(R)-hydroxy-20-oxo-20-CoA-LTE4) | 18(R)-hydroxy-20-oxo-20-CoA-LTE4 + NAD+ → 20-COOH-18-oxo-LTE4-CoA + H+ + NADH | peroxisome | 1.1.1.35, 1.1.1.211 | ACAA1 and EHHADH and HSD17B4 | 12054595, 12054595
acetyl-CoA C-acyltransferase (20-COOH-18-oxo-LTE4-CoA) | 20-COOH-18-oxo-LTE4-CoA + CoA → acetyl-CoA + omega-COOH-dinor-LTE4-CoA | peroxisome | 2.3.1.16 | ACAA1 and MYO5B | 12054595
palmitoyl-CoA hydrolase (18-COOH-LTE4) | 18-COOH-LTE4 + CoA + H+ ⇌ H2O + omega-COOH-dinor-LTE4-CoA | peroxisome | 3.1.2.2 | ACOT7 or ACOT2 or BAAT or ACOT4 or ACOT1 or ACOT6 | 11673457
acyl-CoA oxidase (omega-COOH-dinor-LTE4-CoA) | FAD + omega-COOH-dinor-LTE4-CoA → 18-COOH-(16E)-dinor-LTE5-CoA + FADH2 | peroxisome | 1.3.3.6 | ACAA1 or ACOX3 or ACOX1 or ACOX2 | 12054595
2,4-dienoyl-CoA reductase (18-COOH-(15E)-dinor-LTE4-CoA) | 18-COOH-(15E)-dinor-LTE4-CoA + NADP+ ⇌ 18-COOH-(16E)-dinor-LTE5-CoA + H+ + NADPH | peroxisome | 1.3.1.34 | DECR2 | 12054595
Delta(3)-Delta(2)-enoyl-CoA isomerase (16e-18-oxo-18-CoA-dinor-LTE4) | 16e-18-oxo-18-CoA-dinor-LTE4 ⇌ 18-COOH-(15E)-dinor-LTE4-CoA | peroxisome | 5.3.3.8 | HADHA and EHHADH and ECI1 and ECI2 | 12054595
enoyl-CoA hydratase (16e-18-oxo-18-CoA-dinor-LTE4) | 16e-18-oxo-18-CoA-dinor-LTE4 + H2O → 16(S)-hydroxy-18-oxo-18-CoA-LTE4 | peroxisome | 4.2.1.17 | HADHA and EHHADH and ECI1 and ECI2 | 12054595
3-hydroxyacyl-CoA dehydrogenase (16(S)-hydroxy-18-oxo-18-CoA-LTE4) | 16(S)-hydroxy-18-oxo-18-CoA-LTE4 + NAD+ → 16,18-oxo-18-CoA-dinor-LTE4 + H+ + NADH | peroxisome | 1.1.1.35, 1.1.1.211 | ACAA1 and EHHADH and HSD17B4 | 12054595, 12054595
acetyl-CoA C-acyltransferase (16e-18-oxo-18-CoA-dinor-LTE4) | 16e-18-oxo-18-CoA-dinor-LTE4 + CoA + H2O → acetyl-CoA + 5 H+ + omega-COOH-tetranor-LTE3-CoA | peroxisome | 2.3.1.16 | ACAA1 and MYO5B | -
choloyl-CoA hydrolase (omega-COOH-tetranor-LTE3-CoA) | H+ + H2O + omega-COOH-tetranor-LTE3-CoA → CoA + omega-COOH-tetranor-LTE3 | peroxisome | 3.1.2.27, 2.3.1.65 | ACOT8 or BAAT | -
acyl-CoA oxidase (omega-COOH-tetranor-LTE3-CoA) | FAD + 3 H+ + omega-COOH-tetranor-LTE3-CoA → (13E)-tetranor-16-oxo-16-CoA-LTE4 + FADH2 | peroxisome | 1.3.3.6 | ACOX3 or ACOX1 | -
palmitoyl-CoA hydrolase ((13E)-tetranor-16-oxo-16-CoA-LTE4) | (13E)-tetranor-16-oxo-16-CoA-LTE4 + H2O → (13E)-tetranor-16-carboxy-LTE4 + CoA + H+ | peroxisome | 3.1.2.2 | ACOT7 or ACOT2 or BAAT or ACOT4 or ACOT1 or ACOT6 | 11673457

Subsystem: Leukotriene metabolism